One subsystem of KBase model GCF_001431725.1, a genome-scale metabolic model of Halomonas huangheensis: 18 reactions and 29 genes.
The model file names no subsystems; reactions are grouped by the subsystem or pathway that their identifiers have in BiGG, VMH, KEGG or MetaCyc, so a group may be only a fragment of its pathway.

reaction | equation | compartment | EC | gene rule | PMID
ATP:D-ribose 5-phosphotransferase | ATP + D-Ribose <=> ADP + H+ + ribose-5-phosphate | cytosol | 2.7.1.15 | AR456_RS04480 and AR456_RS10350 | -
D-ribose-5-phosphate aldose-ketose-isomerase | ribose-5-phosphate <=> D-Ribulose5-phosphate | cytosol | 5.3.1.6 | AR456_RS00115 or AR456_RS16110 | -
D-Ribulose-5-phosphate 3-epimerase | D-Ribulose5-phosphate <=> D-Xylulose5-phosphate | cytosol | 5.1.3.1 | AR456_RS05425 | -
Sedoheptulose-7-phosphate:D-glyceraldehyde-3-phosphate glycolaldehyde transferase | Glyceraldehyde3-phosphate + Sedoheptulose7-phosphate <=> ribose-5-phosphate + D-Xylulose5-phosphate | cytosol | 2.2.1.1 | (AR456_RS01425 and AR456_RS16120) or (AR456_RS10145 and AR456_RS06425) or (AR456_RS10150 and AR456_RS06420) | -
ATP:D-ribose-5-phosphate diphosphotransferase | ATP + ribose-5-phosphate <=> AMP + H+ + PRPP | cytosol | 2.7.6.1 | AR456_RS12435 | -
D-Ribose 1,5-phosphomutase | Ribose 1-phosphate <=> ribose-5-phosphate | cytosol | 5.4.2.2, 5.4.2.7 | AR456_RS13690 | -
2-Deoxy-D-ribose 1-phosphate 1,5-phosphomutase | deoxyribose-1-phosphate <=> deoxyribose-5-phosphate | cytosol | 5.4.2.7 | AR456_RS13690 | -
2-deoxy-D-ribose-5-phosphate acetaldehyde-lyase (D-glyceraldehyde-3-phosphate-forming) | deoxyribose-5-phosphate <=> Acetaldehyde + Glyceraldehyde3-phosphate | cytosol | 4.1.2.4 | AR456_RS13680 | -
2-dehydro-3-deoxy-D-gluconate-6-phosphate D-glyceraldehyde-3-phosphate-lyase | 2-Keto-3-deoxy-6-phosphogluconate <=> Pyruvate + Glyceraldehyde3-phosphate | cytosol | 4.1.2.-, 4.1.2.14 | AR456_RS15625 | -
sedoheptulose-7-phosphate:D-glyceraldehyde-3-phosphate glyceronetransferase | Glyceraldehyde3-phosphate + Sedoheptulose7-phosphate <=> D-fructose-6-phosphate + D-Erythrose4-phosphate | cytosol | 2.2.1.2 | AR456_RS07175 and AR456_RS16115 | -
Deoxyribokinase | ADP + H+ + deoxyribose-5-phosphate <=> ATP + Thyminose | cytosol | 2.7.1.15 | AR456_RS04480 and AR456_RS10350 | -
beta-D-Glucose-6-phosphate:NADP+ 1-oxoreductase | NADP + beta-D-Glucose 6-phosphate <=> NADPH + H+ + 6-phospho-D-glucono-1-5-lactone | cytosol | 1.1.1.49 | AR456_RS15635 | -
6-Phospho-D-glucono-1,5-lactone lactonohydrolase | H2O + 6-phospho-D-glucono-1-5-lactone => H+ + 6-Phospho-D-gluconate | cytosol | 3.1.1.31 | AR456_RS15630 or AR456_RS06515 | -
6-Phospho-D-gluconate hydro-lyase(2-dehydro-3-deoxy-6-phospho-D-gluconate-forming) | 6-Phospho-D-gluconate => H2O + 2-Keto-3-deoxy-6-phosphogluconate | cytosol | 4.2.1.12 | AR456_RS04495 | -
ATP:D-Gluconate 6-phosphotransferase | ATP + GLCN <=> ADP + H+ + 6-Phospho-D-gluconate | cytosol | 2.7.1.12 | AR456_RS13130 | -
D-Glucono-1,5-lactone lactonohydrolase | H2O + Gluconolactone => H+ + GLCN | cytosol | 3.1.1.17 | AR456_RS05305 and AR456_RS03970 | -
D-gluconate hydro-lyase (2-dehydro-3-deoxy-D-gluconate-forming) | GLCN => H2O + 2-keto-3-deoxygluconate | cytosol | 4.2.1.140, 4.2.1.39 | AR456_RS16030 and AR456_RS02200 | -
D-Gluconate:(acceptor) 2-oxidoreductase | FAD + H+ + GLCN <=> 2-Dehydro-D-gluconate + FADH2 | cytosol | 1.1.99.3 | AR456_RS18405 or AR456_RS18410 or AR456_RS18400 | -

Genes: AR456_RS16030, AR456_RS02200, AR456_RS15625, AR456_RS00115, AR456_RS16110, AR456_RS04480, AR456_RS10350, AR456_RS04495, AR456_RS05425, AR456_RS15630, AR456_RS06515, AR456_RS07175, AR456_RS16115, AR456_RS13690, AR456_RS13680, AR456_RS12435, AR456_RS18405, AR456_RS18410, AR456_RS18400, AR456_RS01425, AR456_RS16120, AR456_RS10145, AR456_RS06425, AR456_RS10150, AR456_RS06420, AR456_RS13130, AR456_RS15635, AR456_RS05305, AR456_RS03970

Subsystem: Pentose phosphate pathway